Reactions with no subsystem in an organism or community that the file does not name (part 6 of 6)
Subsystem of Phenylobacterium (asaldivar93/cobra), a genome-scale metabolic model of an organism or community that the file does not name. It holds 1182 reactions and 2716 genes.

965. _ADPREDUCT_RXN
   ADP + Reduced thioredoxin => DADP + Oxidized thioredoxin + H2O  (cytosol)
   Genes: HS10398 or HS09541 or AT3G23580 or AT2G21790 or YER070W or YGR180C or YJL026W or EG10661 or EG10660

966. _RXN0_747
   ADP + Reduced-NrdH-Proteins <=> DADP + Oxidized-NrdH-Proteins + H2O  (cytosol)
   Genes: G-10550 or G-10551 or EG12381 or EG20257

967. _RXN0_748
   GDP + Reduced-NrdH-Proteins <=> DGDP + Oxidized-NrdH-Proteins + H2O  (cytosol)
   Genes: G-10550 or G-10551 or EG12381 or EG20257

968. _GDPREDUCT_RXN
   GDP + Reduced thioredoxin => DGDP + Oxidized thioredoxin + H2O  (cytosol)
   Genes: HS10398 or HS09541 or AT3G23580 or AT2G21790 or YER070W or YGR180C or YJL026W or EG10661 or EG10660

969. _RXN_7746
   PROTON + (2S)-2-methyl-3-oxobutanedioic acid => 2-Oxobutanoate + CO2  (cytosol)

970. _41186_RXN
   PROTON + L-2,4-Diaminobutanoate => 1,3-DIAMINOPROPANE + CO2  (cytosol)
   Genes: G-11912 or G-9 or G-12135 or G-58272

971. _SPONTPRO_RXN
   L-Glutamate 5-semialdehyde <=> PROTON + H2O + (2S)-3,4-dihydro-2H-pyrrole-2-carboxylate  (cytosol)

972. _PYRROLINECARBREDUCT_RXN
   (2S)-3,4-dihydro-2H-pyrrole-2-carboxylate + Nicotinamide adenine dinucleotide - reduced + 2 PROTON => L-Proline + Nicotinamide adenine dinucleotide  (cytosol)
   Genes: G-319 or G-80522 or HS06848 or YER023W or EG10769

973. _4_HYDROXYBUTYRATE_DEHYDROGENASE_RXN
   Succinic semialdehyde + Nicotinamide adenine dinucleotide - reduced + PROTON => Gamma-hydroxybutyrate + Nicotinamide adenine dinucleotide  (cytosol)
   Genes: G-10251 or G-10272 or EG11847

974. _SUCCINATE_SEMIALDEHYDE_DEHYDROGENASE_RXN
   Nicotinamide adenine dinucleotide + Succinic semialdehyde + H2O => Nicotinamide adenine dinucleotide - reduced + 2 PROTON + Succinate  (cytosol)
   Genes: AT1G79440 or HS03550 or G-11940 or G-58243 or EG10036 or G6811

975. _RXN0_5114
   O-Phospho-L-serine + H2O => L-Serine + Phosphate  (cytosol)
   Genes: AT1G18640 or HS07370 or EG10727 or EG11934 or EG10945

976. _RXN_961
   D-Ribulose 1,5-bisphosphate + O2 => 2-Phosphoglycolate + 3-Phospho-D-glycerate + 2 PROTON  (cytosol)
   Genes: AT5G38430 or AT1G67090 or AT5G38410 or ATCG00490 or AT5G38420 or G-526 or G-527

977. _GPH_RXN
   2-Phosphoglycolate + H2O => Glycolate + Phosphate  (cytosol)
   Genes: AT5G47760 or AT5G36790 or AT5G36700 or EG10727 or EG11871

978. _RXN_969
   Glycolate + O2 => Glyoxylate + Hydrogen peroxide  (cytosol)
   Genes: AT3G14420

979. _RXN_10011
   CPD-10767 + H2O => CPD-10768 + Phosphate  (cytosol)

980. _RXN0_1402
   Alpha-D-Ribose 1-phosphate + ATP => ADP + 1,5-di-O-phosphonato-alpha-D-ribofuranose + PROTON  (cytosol)

981. _R321_RXN
   Precorrin 3 A + O2 + Nicotinamide adenine dinucleotide - reduced + PROTON <=> Precorrin 3B + H2O + Nicotinamide adenine dinucleotide  (cytosol)
   Genes: G-510 or G-11340

982. _5412_RXN
   PROTON + Precorrin 8 <=> Hydrogenobyrinate  (cytosol)
   Genes: G-490

983. _RXN_9234
   2-[(2E,6E,10E,14E,18E,22E,26E,30E,34E)-3,7,11,15,19,23,27,31,35,39-decamethyltetraconta-2,6,10,14,18,22,26,30,34,38-decaen-1-yl]-6-methoxyphenol + O2 + Nicotinamide adenine dinucleotide phosphate - reduced + PROTON => 2-[(2E,6E,10E,14E,18E,22E,26E,30E,34E)-3,7,11,15,19,23,27,31,35,39-decamethyltetraconta-2,6,10,14,18,22,26,30,34,38-decaen-1-yl]-6-methoxybenzene-1,4-diol + H2O + Nicotinamide adenine dinucleotide phosphate  (cytosol)
   Genes: G-55029

984. _RXN_9241
   2-methoxy-6-(all-trans-nonaprenyl)phenol + O2 + Nicotinamide adenine dinucleotide phosphate - reduced + PROTON => 2-methoxy-6-[(2E,6E,10E,14E,18E,22E,26E,30E)-3,7,11,15,19,23,27,31,35-nonamethylhexatriaconta-2,6,10,14,18,22,26,30,34-nonaen-1-yl]benzene-1,4-diol + H2O + Nicotinamide adenine dinucleotide phosphate  (cytosol)
   Genes: G-55023

985. _RXN_9226
   2-[(2E,6E,10E,14E,18E,22E)-3,7,11,15,19,23,27-heptamethyloctacosa-2,6,10,14,18,22,26-heptaen-1-yl]-6-methoxyphenol + O2 + Nicotinamide adenine dinucleotide phosphate - reduced + PROTON => 2-[(2E,6E,10E,14E,18E,22E)-3,7,11,15,19,23,27-heptamethyloctacosa-2,6,10,14,18,22,26-heptaen-1-yl]-6-methoxybenzene-1,4-diol + H2O + Nicotinamide adenine dinucleotide phosphate  (cytosol)

986. _13154_RXN
   Precorrin 6A + Nicotinamide adenine dinucleotide phosphate - reduced + PROTON <=> Precorrin 6B + Nicotinamide adenine dinucleotide phosphate  (cytosol)
   Genes: G-488

987. _ARGININE__TRNA_LIGASE_RXN
   TRNA(Arg) + L-Arginine + ATP <=> L-Arginyl-tRNA(Arg) + Diphosphate + AMP  (cytosol)
   Genes: EG10071

988. _ARGDECARBOX_RXN
   PROTON + L-Arginine => CO2 + Agmatine  (cytosol)
   Genes: G-273 or G-7 or G-11428 or G-11429 or G-11430 or G-11431 or G-11432 or G-14582 or G-15131 or HS06971 or EG11501 or EG10959

989. _AGMATINE_DEIMINASE_RXN
   H2O + Agmatine => Ammonia + N-Carbamoylputrescine  (cytosol)
   Genes: G-1821 or G-29 or G-15132

990. _N_CARBAMOYLPUTRESCINE_AMIDASE_RXN
   2 PROTON + N-Carbamoylputrescine + H2O => Putrescine + CO2 + Ammonia  (cytosol)
   Genes: G-1261 or G-37 or G-15133

991. _AGMATIN_RXN
   H2O + Agmatine => Urea + Putrescine  (cytosol)
   Genes: G-274 or HS04051 or EG10960

992. _11139_RXN
   L-Malate + Nicotinamide adenine dinucleotide => Pyruvate + CO2 + Nicotinamide adenine dinucleotide - reduced  (cytosol)
   Genes: EG10948 or G-44091 or G-17799 or YKL029C

993. _MALIC_NADP_RXN
   L-Malate + Nicotinamide adenine dinucleotide phosphate => Pyruvate + CO2 + Nicotinamide adenine dinucleotide phosphate - reduced  (cytosol)
   Genes: G7293 or me1

994. _MALATE__COA_LIGASE_RXN
   L-Malate + Coenzyme A + ATP <=> Phosphate + (3S)-3-Carboxy-3-hydroxypropanoyl-CoA + ADP  (cytosol)
   Genes: G-3284 or G-3285

995. _ACYLCOADEHYDROG_RXN
   2,3,4-saturated fatty acyl CoA(4-) + ETF-Oxidized + PROTON => 2,3-trans-enoyl CoA + ETF-Reduced  (cytosol)
   Genes: G6105

996. _ENOYL_COA_HYDRAT_RXN
   2,3-trans-enoyl CoA + H2O => (S)-3-Hydroxyacyl-CoA  (cytosol)
   Genes: G-9338 or AT4G29010 or HS03720 or HS05132 or G1G01-2277 or G7212 or EG10279

997. _OHBUTYRYL_COA_EPIM_RXN
   (3R)-3-Hydroxyacyl-CoA <=> (S)-3-Hydroxyacyl-CoA  (cytosol)
   Genes: G-9338 or G1G01-2277 or G7212 or EG10279

998. _OHACYL_COA_DEHYDROG_RXN
   (S)-3-Hydroxyacyl-CoA + Nicotinamide adenine dinucleotide => 3-Oxoacyl-CoA + Nicotinamide adenine dinucleotide - reduced + PROTON  (cytosol)
   Genes: G-9338 or HS01071 or HS06563 or HS03720 or AT3G06860 or G1G01-2277 or G7212 or EG10279

999. _KETOACYLCOATHIOL_RXN
   3-Oxoacyl-CoA + Coenzyme A => 2,3,4-saturated fatty acyl CoA(4-) + Acetyl-CoA  (cytosol)
   Genes: G-2292 or AT2G33150 or HS00752 or HS09539 or HS03991 or HS06436 or YIL160C or G1G01-2278 or G7213 or EG10278 Closed in the default model.

1000. _ACYLCOASYN_RXN
   2,3,4-saturated fatty acid(1-) + Coenzyme A + ATP <=> 2,3,4-saturated fatty acyl CoA(4-) + Diphosphate + AMP  (cytosol)
   Genes: AT3G05970 or AT5G27600 or HS07766 or HS06695 or HS05377 or HS02532 or HS00935 or HS01349 or HS15193 or HS04703 or YER015W or EG12357 or EG11530

1001. _ENOYL_COA_DELTA_ISOM_RXN
   cis-3-Enoyl-CoA <=> 2,3-trans-enoyl CoA  (cytosol)
   Genes: G-9338 or YLR284C or HS03615 or G1G01-2277 or G7212 or EG10279

1002. _RXN_13615
   Decanoyl CoA + ETF-Oxidized + PROTON => Trans-Dec-2-enoyl-CoA + ETF-Reduced  (cytosol)
   Genes: G-15308 or HS04089

1003. _RXN_13616
   Trans-Dec-2-enoyl-CoA + H2O => (S)-3-Hydroxydecanoyl-CoA  (cytosol)
   Genes: G-15310

1004. _RXN_12490
   (S)-3-Hydroxydecanoyl-CoA + Nicotinamide adenine dinucleotide => 3-Oxodecanoyl-CoA + Nicotinamide adenine dinucleotide - reduced + PROTON  (cytosol)
   Genes: G-15310

1005. _RXN_13617
   3-Oxodecanoyl-CoA + Coenzyme A => Octanoyl-CoA (n-C8:0CoA) + Acetyl-CoA  (cytosol)
   Genes: G-15309

1006. _RXN1_42
   (3R)-3-Hydroxybutanoyl-CoA <=> Coenzyme A + PHB  (cytosol)
   Genes: G-9970 or G6751

1007. _31175_RXN
   PHB + H2O => (R)-3-Hydroxybutanoate  (cytosol)
   Genes: G-12287

1008. _3_HYDROXYBUTYRATE_DEHYDROGENASE_RXN
   (R)-3-Hydroxybutanoate + Nicotinamide adenine dinucleotide => Acetoacetate + Nicotinamide adenine dinucleotide - reduced + PROTON  (cytosol)
   Genes: HS08987 or HS08579

1009. _ISOLEUCINE__TRNA_LIGASE_RXN
   TRNA(Ile) + L-Isoleucine + ATP <=> L-Isoleucyl-tRNA(Ile) + Diphosphate + AMP  (cytosol)
   Genes: EG10492

1010. _HISTIDPHOS_RXN
   L-Histidinol phosphate + H2O => L-Histidinol + Phosphate  (cytosol)
   Genes: G-10904 or AT4G39120 or G18NG-10362 or EG10727 or EG10445

1011. _HISTOLDEHYD_RXN
   L-Histidinol + Nicotinamide adenine dinucleotide <=> PROTON + (2S)-2-amino-3-(1H-imidazol-4-yl)propanal + Nicotinamide adenine dinucleotide - reduced  (cytosol)
   Genes: EG10447

1012. _HISTALDEHYD_RXN
   (2S)-2-amino-3-(1H-imidazol-4-yl)propanal + Nicotinamide adenine dinucleotide + H2O => 2 PROTON + L-Histidine + Nicotinamide adenine dinucleotide - reduced  (cytosol)
   Genes: EG10447

1013. _HISTIDINE_AMMONIA_LYASE_RXN
   L-Histidine <=> Ammonia + Urocanate  (cytosol)
   Genes: G-9038 or G-9037 or HS01466

1014. _UROCANATE_HYDRATASE_RXN
   Urocanate + H2O => 3-(5-oxo-1,4-dihydroimidazol-4-yl)propanoic acid  (cytosol)
   Genes: G-303 or G-9042

1015. _IMIDAZOLONEPROPIONASE_RXN
   3-(5-oxo-1,4-dihydroimidazol-4-yl)propanoic acid + H2O <=> N-Formimidoyl-L-glutamate  (cytosol)
   Genes: G-304 or G-9043

1016. _FORMIMINOGLUTAMATE_DEIMINASE_RXN
   H2O + N-Formimidoyl-L-glutamate <=> Ammonia + N-Formyl-L-glutamate  (cytosol)
   Genes: G-9040

1017. _N_FORMYLGLUTAMATE_DEFORMYLASE_RXN
   N-Formyl-L-glutamate + H2O => L-Glutamate + Formate  (cytosol)
   Genes: G-9041

1018. _HISTIDINE__TRNA_LIGASE_RXN
   TRNA(His) + L-Histidine + ATP <=> L-Histidyl-tRNA(His) + Diphosphate + AMP  (cytosol)
   Genes: EG10453

1019. _SUCCDIAMINOPIMDESUCC_RXN
   H2O + N-Succinyl-LL-2,6-diaminoheptanedioate => LL-2,6-Diaminoheptanedioate + Succinate  (cytosol)
   Genes: G-4921 or EG10208

1020. _RXN_4821
   PROTON + (2S)-2,3,4,5-tetrahydropyridine-2,6-dicarboxylate + H2O => (2S)-2-amino-6-oxoheptanedioic acid  (cytosol)

1021. _12113_RXN
   3-Phospho-D-glyceroyl phosphate + Nicotinamide adenine dinucleotide phosphate - reduced + PROTON => Glyceraldehyde 3-phosphate + Phosphate + Nicotinamide adenine dinucleotide phosphate  (cytosol)
   Genes: AT3G26650

1022. _RXN0_6575
   PROTON + 6-carboxy-5,6,7,8-tetrahydropterin => 7-deaza-7-carboxyguanine + Ammonia  (cytosol)
   Genes: BSU13740

1023. _RXN_12093
   7-deaza-7-carboxyguanine + Ammonia + ATP <=> PROTON + 7-cyano-7-carbaguanine + ADP + Phosphate + H2O  (cytosol)
   Genes: BSU13720 or G6245

1024. _RXN0_4022
   7-cyano-7-carbaguanine + 2 Nicotinamide adenine dinucleotide phosphate - reduced + 3 PROTON <=> 7-aminomethyl-7-deazaguanine + 2 Nicotinamide adenine dinucleotide phosphate  (cytosol)
   Genes: G7452

1025. _AIRCARBOXY_RXN
   5-Aminoimidazole ribonucleotide + CO2 => 5-amino-1-(5-phospho-D-ribosyl)imidazole-4-carboxylate + 2 PROTON  (cytosol)
   Genes: YOR128C or HS05155

1026. _GLUCONOLACT_RXN
   D Glucono 1 5 lactone + H2O => PROTON + D-Gluconate  (cytosol)
   Genes: G-10110

1027. _GLUCONOKIN_RXN
   ATP + D-Gluconate => PROTON + 6-Phospho-D-gluconate + ADP  (cytosol)
   Genes: HS14230 or EG12629 or EG12152

1028. _GLUCONATE_5_DEHYDROGENASE_RXN
   5-Dehydro-D-gluconate + Nicotinamide adenine dinucleotide - reduced + PROTON <=> D-Gluconate + Nicotinamide adenine dinucleotide  (cytosol)
   Genes: G7892

1029. _GALACTUROISOM_RXN
   D-Galacturonate <=> D-Tagaturonate  (cytosol)
   Genes: G-15952 or G81

1030. _ALTRO_OXIDOREDUCT_RXN
   PROTON + Nicotinamide adenine dinucleotide - reduced + D-Tagaturonate <=> Nicotinamide adenine dinucleotide + D-Altronate  (cytosol)
   Genes: EG11065

1031. _ALTRODEHYDRAT_RXN
   D-Altronate => H2O + 2-Dehydro-3-deoxy-D-gluconate  (cytosol)
   Genes: EG12734

1032. _DEOXYGLUCONOKIN_RXN
   2-Dehydro-3-deoxy-D-gluconate + ATP => PROTON + 2-Dehydro-3-deoxy-D-gluconate 6-phosphate + ADP  (cytosol)
   Genes: G-3767 or G-12013 or G-15926 or G-15949 or G-44177 or EG12253

1033. _111127_RXN
   (4S)-4,6-Dihydroxy-2,5-dioxohexanoate + Nicotinamide adenine dinucleotide - reduced + PROTON <=> 2-Dehydro-3-deoxy-D-gluconate + Nicotinamide adenine dinucleotide  (cytosol)
   Genes: G-12012 or G-43934 or G-44176 or EG12361

1034. _RXN_5822
   Nicotinamide adenine dinucleotide phosphate + H2O => Nicotinamide adenine dinucleotide + Phosphate  (cytosol)
   Genes: G-6361 or EG10727

1035. _NADPYROPHOSPHAT_RXN
   Nicotinamide adenine dinucleotide + H2O => AMP + NMN + 2 PROTON  (cytosol)
   Genes: YGL067W or G-6321 or G-6341

1036. _RXN_5841
   NMN + H2O <=> N Ribosylnicotinamide + Phosphate  (cytosol)
   Genes: G-6321 or G-6361 or HS05981

1037. _RIBOSYLNICOTINAMIDE_KINASE_RXN
   N Ribosylnicotinamide + ATP => PROTON + NMN + ADP  (cytosol)
   Genes: G-6302 or G3O-4113 or EG11335

1038. _NMNNUCLEOSID_RXN
   NMN + H2O => D-Ribose 5-phosphate + Nicotinamide + PROTON  (cytosol)

1039. _RIBOKIN_RXN
   ATP + D-Ribose <=> D-Ribose 5-phosphate + ADP + PROTON  (cytosol)
   Genes: AT1G17160 or EG10818

1040. _NICOTINAMID_RXN
   Nicotinamide + H2O => Ammonia + Nicotinate  (cytosol)
   Genes: YGL037C or G-11947 or EG11135

1041. _2771_RXN
   PROTON + NMN + ATP <=> Nicotinamide adenine dinucleotide + Diphosphate  (cytosol)
   Genes: G-6301 or G-6302 or G-9458 or YLR328W or YGR010W or HS10701 or HS08173 or HS08953 or EG11335

1042. _GDPKIN_RXN
   GDP + ATP <=> GTP + ADP  (cytosol)
   Genes: HS04463 or HS00300 or AT4G09320 or YKL067W or EG10650 or EG10032

1043. _GDPPYPHOSKIN_RXN
   ATP + GDP => AMP + Guanosine 3',5'-bis(diphosphate) + PROTON  (cytosol)
   Genes: EG10966 or EG10835

1044. _PPGPPSYN_RXN
   Guanosine 3',5'-bis(diphosphate) + H2O => Diphosphate + GDP  (cytosol)
   Genes: EG10966

1045. _GTPPYPHOSKIN_RXN
   ATP + GTP <=> Guanosine 3'-diphosphate 5'-triphosphate + AMP + PROTON  (cytosol)
   Genes: EG10835

1046. _RXN0_6427
   Guanosine 3'-diphosphate 5'-triphosphate + H2O => GTP + Diphosphate  (cytosol)
   Genes: EG10966

1047. _PPPGPPHYDRO_RXN
   H2O + Guanosine 3'-diphosphate 5'-triphosphate => PROTON + Phosphate + Guanosine 3',5'-bis(diphosphate)  (cytosol)
   Genes: EG10413

1048. _4_CARBOXYMUCONOLACTONE_DECARBOXYLASE_RXN
   PROTON + (2R)-2-(carboxymethyl)-5-oxo-2,5-dihydrofuran-2-carboxylic acid => CO2 + 5-Oxo-4,5-dihydrofuran-2-acetate  (cytosol)
   Genes: G-2288

1049. _5512_RXN
   (2R)-2-(carboxymethyl)-5-oxo-2,5-dihydrofuran-2-carboxylic acid => PROTON + Cis,cis-Butadiene-1,2,4-tricarboxylate  (cytosol)
   Genes: G-2287 or G-10852

1050. _RXN_2401
   Benzoyl-CoA + Nicotinamide adenine dinucleotide phosphate - reduced + PROTON + O2 <=> 2,3-epoxy-2,3-dihydrobenzoyl-CoA + Nicotinamide adenine dinucleotide phosphate + H2O  (cytosol)
   Genes: G-2242 or G-2241

1051. _RXN_11054
   2,3-epoxy-2,3-dihydrobenzoyl-CoA + 2 H2O => 3'-phosphoadenosine 5'-{3-[(3R)-3-hydroxy-2,2-dimethyl-4-oxo-4-({3-[(2-{[(3Z)-6-oxohex-3-enoyl]sulfanyl}ethyl)amino]-3-oxopropyl}amino)butyl] dihydrogen diphosphate} + Formate + PROTON  (cytosol)
   Genes: G-11804

1052. _RXN_11053
   3'-phosphoadenosine 5'-{3-[(3R)-3-hydroxy-2,2-dimethyl-4-oxo-4-({3-[(2-{[(3Z)-6-oxohex-3-enoyl]sulfanyl}ethyl)amino]-3-oxopropyl}amino)butyl] dihydrogen diphosphate} + Nicotinamide adenine dinucleotide phosphate + H2O => 3'-phosphoadenosine 5'-{3-[(3R)-4-({3-[(2-{[(3Z)-5-carboxypent-3-enoyl]sulfanyl}ethyl)amino]-3-oxopropyl}amino)-3-hydroxy-2,2-dimethyl-4-oxobutyl] dihydrogen diphosphate} + Nicotinamide adenine dinucleotide phosphate - reduced + 2 PROTON  (cytosol)
   Genes: G-11807

1053. _RXN_13202
   Ammonia + 2 ATP + Bicarbonate => 2 ADP + Carbamoyl phosphate + 2 PROTON + Phosphate  (cytosol)
   Genes: HS00415

1054. _RXN_9555
   Cis-octadec-11-enoyl-[acyl-carrier protein] (n-C18:1) + H2O <=> (11Z)-octadec-11-enoate + Acyl carrier protein + PROTON  (periplasm)
   Genes: EG11542

1055. _GTP_CYCLOHYDRO_I_RXN
   GTP + H2O => PROTON + Formate + (2R,3S)-3-(2-amino-4-oxo-3,4,7,8-tetrahydropteridin-6-yl)-2,3-dihydroxypropyl tetrahydrogen triphosphate  (cytosol)
   Genes: G-6781 or AT3G07270 or HS05586 or BSU22780 or G-17940 or EG11375

1056. _H2NEOPTERINP3PYROPHOSPHOHYDRO_RXN
   (2R,3S)-3-(2-amino-4-oxo-3,4,7,8-tetrahydropteridin-6-yl)-2,3-dihydroxypropyl tetrahydrogen triphosphate + H2O => PROTON + Dihydroneopterin monophosphate + Diphosphate  (cytosol)
   Genes: G-10191 or AT1G68760 or EG11138

1057. _DIHYDRONEOPTERIN_MONO_P_DEPHOS_RXN
   Dihydroneopterin monophosphate + H2O => Dihydroneopterin + Phosphate  (cytosol)

1058. _H2NEOPTERINALDOL_RXN
   Dihydroneopterin => Glycolaldehyde + 6-hydroxymethyl dihydropterin  (cytosol)
   Genes: G-6762 or AT3G11750 or G-15928 or G-34501 or EG11673

1059. _H2PTERIDINEPYROPHOSPHOKIN_RXN
   6-hydroxymethyl dihydropterin + ATP <=> PROTON + 6-hydroxymethyl-dihydropterin pyrophosphate + AMP  (cytosol)
   Genes: G-6819 or G-15929 or G-34502 or EG11374

1060. _ALDOSE1EPIM_RXN
   Beta D-Galactose <=> D-Galactose  (cytosol)
   Genes: G-4582 or G-4661 or HS07125 or EG11698

1061. _GALACTOKIN_RXN
   D-Galactose + ATP => PROTON + Alpha-D-Galactose 1-phosphate + ADP  (cytosol)
   Genes: G-182 or AT3G06580 or G-12066 or HS03112 or EG10363

1062. _RXN_16475
   5 Dehydro 4 deoxy D glucuronate => (3R,4S)-2,3,4-trihydroxy-3,4-dihydro-2H-pyran-6-carboxylic acid  (cytosol)

1063. _53117_RXN
   5 Dehydro 4 deoxy D glucuronate <=> (4S)-4,6-Dihydroxy-2,5-dioxohexanoate  (cytosol)
   Genes: G-14833 or G-43933 or G7463

1064. _RXN_12171
   Phosphate + Linear maltodextrin => 1-O-phosphono-alpha-D-glucopyranose  (cytosol)
   Genes: G-12579

1065. _RXN_12190
   starch + H2O <=> Linear maltodextrin + Maltose + D-Glucose  (extracellular)
   Genes: G-12577

1066. _RXN_13614
   1-nonanecarboxylate + ATP + Coenzyme A => Decanoyl CoA + AMP + Diphosphate  (cytosol)
   Genes: G-15306 or G-15307

1067. _DEOXYCYTIDINE_KINASE_RXN
   Deoxycytidine + ATP => DCMP + ADP  (cytosol)
   Genes: HS08100 or BSU00140 or AT1G72040

1068. _RXN_7913
   ATP + DCMP => ADP + DCDP  (cytosol)
   Genes: HS08663 or AT5G26667 or G-180 or EG11265

1069. _CYTIDEAM_RXN
   PROTON + H2O + Deoxycytidine => Deoxyuridine + Ammonia  (cytosol)
   Genes: HS08334 or AT2G19570 or YLR245C or BSU25300 or EG10137

1070. _DURIDKI_RXN
   Deoxyuridine + ATP => PROTON + DUMP + ADP  (cytosol)
   Genes: G-15530 or HS09420 or HS09657 or AT5G23070 or AT3G07800 or AT1G72040 or GJAJ-5254 or EG10994

1071. _ADENYL_KIN_RXN
   AMP + ATP => 2 ADP  (cytosol)
   Genes: HS07943 or YDR226W or AT5G60340 or EG10032

1072. _SYNEPHRINE_DEHYDRATASE_RXN
   (-)-4-hydroxy-alpha-[(methylamino)methyl]benzenemethanol => 4-Hydroxyphenylacetaldehyde + Mma  (cytosol)

1073. _OCTOPAMINE_DEHYDRATASE_RXN
   1-(4-Hydroxyphenyl)-2-aminoethanol => 4-Hydroxyphenylacetaldehyde + Ammonia  (cytosol)

1074. _RXN6666_4
   Dopamine + H2O + O2 => 3,4-Dihydroxyphenylacetaldehyde + Ammonia + Hydrogen peroxide  (cytosol)
   Genes: HS01798 or G-17923 or G-17924

1075. _RXN6666_5
   3,4-Dihydroxyphenylacetaldehyde + Nicotinamide adenine dinucleotide + H2O => 2 PROTON + 3-4-Dihydroxyphenylacetate + Nicotinamide adenine dinucleotide - reduced  (cytosol)
   Genes: HS01061

1076. _RXN_5821
   Tyramine + O2 + H2O => 4-Hydroxyphenylacetaldehyde + Ammonia + Hydrogen peroxide  (cytosol)
   Genes: G-17923 or G-17924

1077. _GTP_CYCLOHYDRO_II_RXN
   GTP + 3 H2O => 2,5-Diamino-6-(ribosylamino)-4-(3H)-pyrimidinone 5'-phosphate + Formate + Diphosphate + 2 PROTON  (cytosol)
   Genes: YBL033C or AT5G64300 or G-34500 or G-58286 or EG11331

1078. _RXN_15730
   2,5-Diamino-6-(ribosylamino)-4-(3H)-pyrimidinone 5'-phosphate => Dihydroneopterin monophosphate + H2O  (cytosol)
   Genes: G-34499

1079. _RIBOFLAVINSYNDEAM_RXN
   PROTON + H2O + 2,5-Diamino-6-(ribosylamino)-4-(3H)-pyrimidinone 5'-phosphate <=> 5-Amino-6-(5'-phosphoribosylamino)uracil + Ammonia  (cytosol)
   Genes: AT4G20960 or G-58287 or EG11321

1080. _RIBOFLAVINSYNREDUC_RXN
   5-Amino-6-(5'-phosphoribosylamino)uracil + Nicotinamide adenine dinucleotide phosphate - reduced + PROTON <=> 5-Amino-6-(5'-phosphoribitylamino)uracil + Nicotinamide adenine dinucleotide phosphate  (cytosol)
   Genes: G-15493 or G-58287 or EG11321

1081. _RIBOPHOSPHAT_RXN
   5-Amino-6-(5'-phosphoribitylamino)uracil + H2O => 4-(1-D-Ribitylamino)-5-aminouracil + Phosphate  (cytosol)
   Genes: BSU04040 or G6442 or EG11202

1082. _RXN_9533
   (R)-3-Hydroxydodecanoyl-[acyl-carrier protein] <=> Trans-Dodec-2-enoyl-[acyl-carrier protein] + H2O  (cytosol)
   Genes: G185E-6762 or G-44009 or G66-33210 or EG11284

1083. _RXN_16614
   Trans-Dodec-2-enoyl-[acyl-carrier protein] <=> 3Z-dodec-3-enoyl-ACPs  (cytosol)
   Genes: G-44009

1084. _RXN0_5225
   N-(N-acetyl-4-O-(2-(acetylamino)-2-deoxy-beta-D-glucopyranosyl)-1,6-anhydro-beta-muramoyl)-L-alanyl-D-gamma-glutamyl-(6R)-6-carboxy-L-lysyl-D-alanine + H2O <=> N-Acetyl-D-glucosamine(anhydrous)N-Acetylmuramic acid + CPD0-1082  (cytosol)
   Genes: G-55111 or G6452 or EG10041

1085. _RXN0_5226
   N-Acetyl-D-glucosamine(anhydrous)N-Acetylmuramic acid + H2O <=> 2-Acetamido-2-deoxy-D-glucose + (2R)-2-{[(1R,2S,3R,4R,5R)-4-(acetylamino)-2-hydroxy-6,8-dioxabicyclo[3.2.1]oct-3-yl]oxy}propanoic acid  (cytosol)
   Genes: G-55108 or G6567

1086. _RXN0_4621
   (2R)-2-{[(1R,2S,3R,4R,5R)-4-(acetylamino)-2-hydroxy-6,8-dioxabicyclo[3.2.1]oct-3-yl]oxy}propanoic acid + ATP + H2O <=> PROTON + N-acetylmuramate 6-phosphate + ADP  (cytosol)
   Genes: G-55107 or G6880

1087. _RXN0_4641
   N-acetylmuramate 6-phosphate + H2O => N-Acetyl-D-glucosamine 6-phosphate + D-Lactate  (cytosol)
   Genes: G7263

1088. _NAG6PDEACET_RXN
   N-Acetyl-D-glucosamine 6-phosphate + H2O => D-Glucosamine 6-phosphate + Acetate  (cytosol)
   Genes: G-9982 or G-14699 or EG10632

1089. _RXN0_6485
   H2O => CPD0-2350 + CPD0-2352  (cytosol)
   Genes: EG10859

1090. _RXN0_6481
   CPD0-2352 + Phosphate => CPD0-2354 + Ribonucleoside diphosphate  (cytosol)

1091. _RXN0_6483
   CPD0-2352 <=> CPD0-2354 + ribonucleoside 5'-monophosphate  (cytosol)
   Genes: EG11547 or EG10858

1092. _RXN0_6480
   CPD0-2354 + H2O => an uncharged tRNA + a tRNA fragment  (cytosol)
   Genes: EG10862 or EG30069

1093. _31265_RXN
   CPD0-2352 + H2O => CPD0-2353 + a tRNA fragment  (cytosol)
   Genes: EG10862 or EG30069

1094. _RXN0_6484
   CPD0-2353 => an uncharged tRNA + a nucleoside 5'-monophosphate  (cytosol)
   Genes: EG11547 or EG10858

1095. _RXN0_6479
   CPD0-2351 + H2O <=> CPD0-2352 + a nucleoside 5'-monophosphate  (cytosol)
   Genes: EG11620 or EG10743

1096. _RXN0_6482
   CPD0-2353 + Phosphate => an uncharged tRNA + Ribonucleoside diphosphate  (cytosol)

1097. _RXN0_6478
   H2O => CPD0-2350 + CPD0-2351  (cytosol)
   Genes: EG10859

1098. _RXN0_4222
   CPD0-2351 + H2O => CPD0-2354 + ribonucleoside 5'-monophosphate  (cytosol)
   Genes: G7175

1099. _RXN0_6732
   PHOSPHONOMETHYL GROUP + ATP => UXNHAIRVTPGNPL-KVTDHHQDSA-J + Adenine  (cytosol)
   Genes: EG10718 or EG10716 or EG10717 or EG10721

1100. _RXN0_6733
   UXNHAIRVTPGNPL-KVTDHHQDSA-J + H2O => 1-O-(methylphosphinato)-5-O-phosphonato-alpha-D-ribofuranose + Diphosphate + PROTON  (cytosol)
   Genes: EG10722

1101. _RXN_16685
   CPD-17927 <=> CPD-17985 + Di trans poly cis Undecaprenyl diphosphate + PROTON  (periplasm)

1102. _RXN_16691
   CPD-17969 <=> CPD-18809 + PROTON + Di trans poly cis Undecaprenyl diphosphate  (periplasm)

1103. _RXN_16687
   CPD-17926 <=> CPD-17986 + Di trans poly cis Undecaprenyl diphosphate + PROTON  (periplasm)

1104. _RXN_16690
   CPD-17947 <=> CPD-17988 + Di trans poly cis Undecaprenyl diphosphate + PROTON  (periplasm)

1105. _RXN_16689
   CPD-17932 <=> CPD0-2579 + Di trans poly cis Undecaprenyl diphosphate + PROTON  (periplasm)

1106. _RXN_16688
   CPD-17968 <=> CPD-17987 + Di trans poly cis Undecaprenyl diphosphate + PROTON  (periplasm)

1107. _RXN_16649
   CPD-17927 + H2O <=> CPD-17926 + D-Alanine  (periplasm)
   Genes: EG10203 or EG10201 or EG11893 or EG12867 or EG10202 or EG10748 or EG10605 or G7265

1108. _RXN_16665
   CPD-17926 + Glycine <=> CPD-17969 + D-Alanine  (periplasm)
   Genes: EG11253

1109. _RXN_16664
   CPD-17926 + H2O <=> CPD-17968 + D-Alanine  (periplasm)
   Genes: EG11253

1110. _RXN_16660
   CPD-17926 + CPD-17931 <=> CPD-17947 + D-Alanine  (periplasm)
   Genes: EG11253 or G6904

1111. _RXN_16659
   CPD-17927 + CPD-17931 <=> CPD-17932 + D-Alanine  (periplasm)
   Genes: EG10748 or EG10605 or EG10341 or EG10606

1112. _RXNMETA_12672
   3'-phosphoadenosine 5'-{3-[(3R)-4-({3-[(2-{[3,8-dioxooct-5-enoyl]sulfanyl}ethyl)amino]-3-oxopropyl}amino)-3-hydroxy-2,2-dimethyl-4-oxobutyl] dihydrogen diphosphate} + Nicotinamide adenine dinucleotide phosphate + H2O => 3-oxo-5,6-dehydrosuberyl-CoA + Nicotinamide adenine dinucleotide phosphate - reduced + 2 PROTON  (cytosol)
   Genes: G6708

1113. _RXNMETA_12671
   3'-phosphoadenosine 5'-{3-[(3R)-4-({3-[(2-{[3,8-dioxooct-5-enoyl]sulfanyl}ethyl)amino]-3-oxopropyl}amino)-3-hydroxy-2,2-dimethyl-4-oxobutyl] dihydrogen diphosphate} => 2-oxepin-2(3H)-ylideneacetyl-CoA + H2O  (cytosol)
   Genes: G6708

1114. _RXN0_6510
   2-(1,2-epoxy-1,2-dihydrophenyl)acetyl-CoA <=> 2-oxepin-2(3H)-ylideneacetyl-CoA  (cytosol)
   Genes: G-12262

1115. _RXN_9655
   (R)-3-Hydroxydecanoyl-[acyl-carrier protein] <=> Trans-Dec-2-enoyl-[acyl-carrier protein] + H2O  (cytosol)
   Genes: G185E-6762 or G-44021 or G66-33210 or EG11284 or EG10273

1116. _53314_RXN
   Trans-Dec-2-enoyl-[acyl-carrier protein] <=> Cis-delta-3-decenoyl-ACPs  (cytosol)
   Genes: G-44020 or G-44021 or HP0773 or EG10273

1117. _RXN1G_1151
   2 CPD1G-1353 <=> CPD1G-854 + (Glc)2  (periplasm)
   Genes: G185E-8100 or G185E-6081 or G185E-4246

1118. _RXN1G_1150
   2 CPD1G-1346 <=> CPD1G-853 + (Glc)2  (periplasm)
   Genes: G185E-8100 or G185E-6081 or G185E-4246

1119. _RXN1G_1149
   2 CPD1G-1345 <=> CPD1G-852 + (Glc)2  (periplasm)
   Genes: G185E-8100 or G185E-6081 or G185E-4246

1120. _AMP_DEPHOSPHORYLATION_RXN
   AMP + H2O => Adenosine + Phosphate  (cytosol)
   Genes: HS04074 or HS05981 or EG10727

1121. _TYROSINE__TRNA_LIGASE_RXN
   TRNA(Tyr) + L-Tyrosine + ATP <=> L-Tyrosyl-tRNA(Tyr) + Diphosphate + AMP  (cytosol)
   Genes: EG11043

1122. _LEUCINE__TRNA_LIGASE_RXN
   TRNA(Leu) + L-Leucine + ATP <=> L-Leucyl-tRNA(Leu) + Diphosphate + AMP  (cytosol)
   Genes: EG10532

1123. _BETA_GLUCURONID_RXN
   Acceptor beta-D-glucuronoside + H2O <=> D-Glucuronate + Alcohol  (cytosol)
   Genes: G-58340 or EG11055

1124. _RXN_14693
   D-Glucuronate <=> gluconuronate  (cytosol)

1125. _GLUCUROISOM_RXN
   gluconuronate <=> D-Fructuronate  (cytosol)
   Genes: G-15952 or G81

1126. _MANNONOXIDOREDUCT_RXN
   D-Fructuronate + Nicotinamide adenine dinucleotide - reduced + PROTON <=> D-Mannonate + Nicotinamide adenine dinucleotide  (cytosol)
   Genes: G-15947 or EG20248

1127. _MANNONDEHYDRAT_RXN
   D-Mannonate => H2O + 2-Dehydro-3-deoxy-D-gluconate  (cytosol)
   Genes: G-15948 or EG11066

1128. _111264_RXN
   L-Idonate + Nicotinamide adenine dinucleotide <=> 5-Dehydro-D-gluconate + Nicotinamide adenine dinucleotide - reduced + PROTON  (cytosol)
   Genes: G7893

1129. _GENTISATE_12_DIOXYGENASE_RXN
   2,5-dihydroxybenzoate + O2 => (2Z)-4,6-dioxohept-2-enedioate + PROTON  (cytosol)
   Genes: G-55119 or G-11272 or G-12238 or G-18033 or G-18034

1130. _MALEYLPYRUVATE_ISOMERASE_RXN
   (2Z)-4,6-dioxohept-2-enedioate <=> 3-Fumarylpyruvate  (cytosol)
   Genes: G-11273 or G18NG-12642

1131. _RXN_10445
   3-Fumarylpyruvate + H2O => PROTON + Fumarate + Pyruvate  (cytosol)
   Genes: G-11274 or G-15154

1132. _TOLUENE_4_MONOOXYGENASE_RXN
   Toluene + O2 + Nicotinamide adenine dinucleotide - reduced + PROTON => P-Cresol + H2O + Nicotinamide adenine dinucleotide  (cytosol)
   Genes: G-1761 or G-1762 or G-1764 or G-1767 or G-1766 or G-1765 or G-8708 or G-8707 or G-8706 or G-8703 or G-8704 or G-8705

1133. _AMINEPHEN_RXN
   Phenethylamine + O2 + H2O => Phenylacetaldehyde + Ammonia + Hydrogen peroxide  (cytosol)
   Genes: G-10406 or EG13139

1134. _PHENDEHYD_RXN
   Phenylacetaldehyde + H2O + Nicotinamide adenine dinucleotide => Phenylacetic acid + Nicotinamide adenine dinucleotide - reduced + 2 PROTON  (cytosol)
   Genes: G-11841 or G-38 or G-12088 or G-14769 or HS01061 or G7961

1135. _RXN_10819
   Phenylacetic acid + ATP + Coenzyme A <=> Phenylacetyl-CoA + AMP + Diphosphate  (cytosol)
   Genes: G-9384 or G-44233

1136. _RXN0_2042
   Phenylacetyl-CoA + O2 + Nicotinamide adenine dinucleotide phosphate - reduced + PROTON <=> 2-(1,2-epoxy-1,2-dihydrophenyl)acetyl-CoA + Nicotinamide adenine dinucleotide phosphate + H2O  (cytosol)
   Genes: G-12258 or G-12259 or G-12260 or G-12261 or G6710 or G6711 or G6709 or G6713

1137. _SALICYLATE_1_MONOOXYGENASE_RXN
   2 PROTON + Salicylate + O2 + Nicotinamide adenine dinucleotide - reduced => Catechol + CO2 + H2O + Nicotinamide adenine dinucleotide  (cytosol)
   Genes: G-9821 or G-10948 or G-11011

1138. _OHMETPYRKIN_RXN
   ATP + 4-Amino-5-hydroxymethyl-2-methylpyrimidine => PROTON + ADP + 4-Amino-2-methyl-5-phosphomethylpyrimidine  (cytosol)
   Genes: AT1G22940 or BSU11710 or G3O-33466 or G3O-34143 or G7259 or G7135

1139. _UDPKIN_RXN
   UDP + ATP <=> UTP + ADP  (cytosol)
   Genes: HS04463 or HS00300 or AT4G09320 or YKL067W or EG10650 or EG10032

1140. _CYTIKIN_RXN
   Cytidine + ATP => CMP + ADP + PROTON  (cytosol)
   Genes: HS05429 or HS07003 or YNR012W or G-44363 or EG11701

1141. _CYTIDEAM2_RXN
   PROTON + H2O + Cytidine => Uridine + Ammonia  (cytosol)
   Genes: AT2G19570 or HS08334 or YLR245C or BSU25300 or EG10137

1142. _URIDINE_NUCLEOSIDASE_RXN
   Uridine + H2O => D-Ribose + Uracil  (cytosol)
   Genes: AT2G36310 or YDR400W or EG11082 or EG12030 or G6358

1143. _HCAMULTI_RXN
   Phenylpropanoate + Nicotinamide adenine dinucleotide - reduced + O2 + PROTON => Cis-3-(3-carboxyethyl)-3,5-cyclohexadiene-1,2-diol + Nicotinamide adenine dinucleotide  (cytosol)
   Genes: M009 or M015 or G7336 or G7334

1144. _PHENPRODIOLDEHYDROG_RXN
   Cis-3-(3-carboxyethyl)-3,5-cyclohexadiene-1,2-diol + Nicotinamide adenine dinucleotide => PROTON + 3-(2,3-Dihydroxyphenyl)propanoate + Nicotinamide adenine dinucleotide - reduced  (cytosol)
   Genes: G7335

1145. _1131116_RXN
   3-(2,3-Dihydroxyphenyl)propanoate + O2 => PROTON + (2Z,4E)-2-hydroxy-6-oxonona-2,4-dienedioate  (cytosol)
   Genes: M011

1146. _MHPCHYDROL_RXN
   (2Z,4E)-2-hydroxy-6-oxonona-2,4-dienedioate + H2O => (2Z)-2-hydroxypenta-2,4-dienoic acid + Succinate + PROTON  (cytosol)
   Genes: M012

1147. _MHPHYDROXY_RXN
   PROTON + 3-(3-hydroxy-phenyl)propionate + Nicotinamide adenine dinucleotide - reduced + O2 => 3-(2,3-Dihydroxyphenyl)propanoate + H2O + Nicotinamide adenine dinucleotide  (cytosol)
   Genes: M010

1148. _SULFATE_ADENYLYLTRANS_RXN
   PROTON + Sulfate + ATP => Adenosine 5'-phosphosulfate + Diphosphate  (cytosol)
   Genes: YJR010W or AT3G22890 or AT4G14680 or AT5G43780 or AT1G19920 or G-9568 or G-9596 or G-12367 or G-12420 or G-12421 or HS07544 or HS06566 or G-18001 or G-18002 or EG10194 or EG10186

1149. _ADENYLYLSULFKIN_RXN
   Adenosine 5'-phosphosulfate + ATP <=> PROTON + 3'-Phosphoadenylyl sulfate + ADP  (cytosol)
   Genes: YKL001C or AT2G14750 or AT4G39940 or HS07544 or HS06566 or EG10185

1150. _TOLUENE_2_MONOOXYGENASE_RXN
   PROTON + Toluene + O2 + Nicotinamide adenine dinucleotide - reduced => 1-hydroxy-2-methylbenzene + H2O + Nicotinamide adenine dinucleotide  (cytosol)
   Genes: G-8607 or G-8606 or G-8601 or G-8602 or G-8603

1151. _O_CRESOL_METHYLCATECHOL_RXN
   PROTON + 1-hydroxy-2-methylbenzene + Nicotinamide adenine dinucleotide - reduced + O2 => 3-Methylcatechol + Nicotinamide adenine dinucleotide + H2O  (cytosol)
   Genes: G-8607 or G-8606 or G-8601 or G-8602 or G-8603

1152. _CATECHOL_2_3_DIOXYGENASE_RXN
   3-Methylcatechol + O2 => 2-hydroxy-6-oxo-2,4-heptadienoic acid + PROTON  (cytosol)
   Genes: G-8622 or G-8728 or G-8829

1153. _2_OH_6_OXOHEPTA_2_4_DIENOATE_HYDR_RXN
   2-hydroxy-6-oxo-2,4-heptadienoic acid + H2O => (2Z)-2-hydroxypenta-2,4-dienoic acid + PROTON + Acetate  (cytosol)
   Genes: G-8870

1154. _XYLISOM_RXN
   D-Xylose <=> D-Xylulose  (cytosol)
   Genes: G-14645 or EG11074

1155. _ADDALT_RXN
   PROTON + H2O + Deoxyadenosine => Ammonia + Deoxyinosine  (cytosol)
   Genes: HS02191 or EG10030

1156. _PYRIDOXKIN_RXN
   Pyridoxal + ATP => Pyridoxal 5'-phosphate + PROTON + ADP  (cytosol)
   Genes: G-15543 or G-15544 or G3O-10 or HS08466 or G6879 or G7259

1157. _PYRAMKIN_RXN
   ATP + Pyridoxamine <=> PROTON + ADP + Pyridoxamine 5'-phosphate  (cytosol)
   Genes: G3O-10 or HS08466 or G7259

1158. _PMPOXI_RXN
   O2 + H2O + Pyridoxamine 5'-phosphate => Ammonia + Hydrogen peroxide + Pyridoxal 5'-phosphate  (cytosol)
   Genes: G-15540 or YBR035C or HS03105 or EG11487

1159. _PNKIN_RXN
   ATP + Pyridoxine => PROTON + ADP + Pyridoxine 5'-phosphate  (cytosol)
   Genes: G3O-10 or HS08466 or G7259

1160. _LACTALDDEHYDROG_RXN
   L-Lactaldehyde + Nicotinamide adenine dinucleotide + H2O => L-Lactate + Nicotinamide adenine dinucleotide - reduced + 2 PROTON  (cytosol)
   Genes: G-9416 or G-12540 or G-12538 or G-18013 or BSU31220 or EG10035

1161. _NAD_KIN_RXN
   Nicotinamide adenine dinucleotide + ATP <=> PROTON + Nicotinamide adenine dinucleotide phosphate + ADP  (cytosol)
   Genes: AT3G21070 or AT1G21640 or G3O-31684 or G3O-30162 or G3O-34081 or HS00233 or EG12192

1162. _RXN_15838
   Nitrite + 2 PROTON + a reduced c-type cytochrome => Nitric oxide + Cytochromes-C-Oxidized + H2O  (periplasm)
   Genes: G-250 Closed in the default model.

1163. _35217_RXN
   5-Hydroxyisourate + H2O => 5-Hydroxy-2-oxo-4-ureido-2,5-dihydro-1H-imidazole-5-carboxylate + PROTON  (cytosol)
   Genes: G-10283 or AT5G58220 or G-17773 or G7058

1164. _RXN_8506
   Nicotinamide adenine dinucleotide + Flavin adenine dinucleotide reduced <=> Flavin adenine dinucleotide oxidized + Nicotinamide adenine dinucleotide - reduced + 2 PROTON  (cytosol)
   Genes: G-11234 or G-11526 or G-80420 or G-80421 or G-80422 or EG10334

1165. _ACYL_COA_DEHYDROGENASE_NADP__RXN
   Palmitoyl-CoA (n-C16:0CoA) => Acyl-CoA  (cytosol)

1166. _RXN0_5224
   Bicarbonate + PROTON <=> CO2 + H2O  (cytosol)
   Genes: G-11111 or AT3G01500 or G-43870 or G-43871 or HS05785 or TX72_RS11470 or TX72_RS09430 or TX72_RS01030 or TX72_RS11455 or TX72_RS11460 or TX72_RS11590 or TX72_RS11465 or TX72_RS01040 or TX72_RS01035 or TX72_RS07640 or TX72_RS11390 or TX72_RS10380 or TX72_RS11185 or TX72_RS08620 or TX72_RS08625 or TX72_RS08615 or EG10176 or EG12319

1167. _UREIDOGLYCOLATE_HYDROLASE_RXN
   2 PROTON + H2O + (-)-Ureidoglycolate => 2 Ammonia + CO2 + Glyoxylate  (cytosol)
   Genes: AT5G43600

1168. _DM_ATP_cy
   ATP + H2O => ADP + Phosphate + PROTON  (cytosol)

1169. _ou_CH4
   Methane (_CH4_ou) => Methane (_CH4_ex)  (extracellular)

1170. _ou_METOH
   Methanol (_METOH_ou) <=> Methanol (_METOH_ex)  (extracellular)

1171. _ou_O2
   O2 (_OXYGEN_MOLECULE_ou) => O2 (_OXYGEN_MOLECULE_ex)  (extracellular)

1172. _ou_NO3
   Nitrate (_NITRATE_ou) => Nitrate (_NITRATE_ex)  (extracellular)

1173. _ou_Pi
   Phosphate (_Pi_ou) => Phosphate (_Pi_ex)  (extracellular)

1174. _ou_FE_2
   Fe2+ (_FE_2_ou) => Fe2+ (_FE_2_ex)  (extracellular)

1175. _ou_NA_
   Sodium (_NA__ou) => Sodium (_NA__ex)  (extracellular)

1176. _ou_MG_2
   Magnesium (_MG_2_ou) => Magnesium (_MG_2_ex)  (extracellular)

1177. _ou_CO_2
   Co2+ (_CO_2_ou) => Co2+ (_CO_2_ex)  (extracellular)

1178. _ou_CL_
   Chloride (_CL__ou) => Chloride (_CL__ex)  (extracellular)

1179. _ou_SO4
   Sulfate (_SULFATE_ou) => Sulfate (_SULFATE_ex)  (extracellular)

1180. _RXN_17391
   CPD-17989 => N-(N-acetyl-4-O-(2-(acetylamino)-2-deoxy-beta-D-glucopyranosyl)-1,6-anhydro-beta-muramoyl)-L-alanyl-D-gamma-glutamyl-(6R)-6-carboxy-L-lysyl-D-alanine  (periplasm)
   Genes: EG11373 or EG10950 or EG10246 or G7533 or G7410 or G7457 or G6622

1181. _ALKANE_1_MONOOXYGENASE_RXN
   CH3-[CH2]6-CH3 + O2 + 2 PROTON + 2 Reduced rubredoxin <=> 1-Octanol + 2 Oxidized rubredoxin + H2O  (cytosol)
   Genes: G185E-7526 or G185E-7524 or G-109 or G-2904 or G-2902

1182. _RUBREDOXIN__NAD__REDUCTASE_RXN
   Nicotinamide adenine dinucleotide - reduced + Oxidized rubredoxin <=> Nicotinamide adenine dinucleotide + Reduced rubredoxin + PROTON  (cytosol)
   Genes: G-2906 or G-109